Pathway: Ribosome biogenesis in eukaryotes - Lysobacter antibioticus 76
KEGG pathway lab03008
Organism: Lysobacter antibioticus 76 (Prokaryotes > Bacteria > other Gammaproteobacteria > Lysobacter)
Derived from the reference map by orthology, which does not show that the pathway is active here.
Class: Genetic Information Processing > Translation

[Genes]
- rnc (LA76x_3484): ribonuclease III [K03685; EC 3.1.26.3]
- orn (LA76x_2357): oligoribonuclease [K13288; EC 3.1.-.-]
- LA76x_0687: phosphotransferase enzyme family protein [K07178; EC 2.7.11.1]
